# One carbon pool by folate - Escherichia coli O78:H11:K80 H10407 (ETEC)
KEGG pathway elh00670
Organism: Escherichia coli O78:H11:K80 H10407 (ETEC) (Prokaryotes > Bacteria > Enterobacteria > Escherichia)
Derived from the reference map by orthology, which does not show that the pathway is active here.
Class: Metabolism > Metabolism of cofactors and vitamins

## Betaine biosynthesis, choline => betaine (module M00555, complete in this genome)
1) Choline => Betaine aldehyde. Choline + Acceptor <=> Betaine aldehyde + Reduced acceptor (R01025, EC 1.1.99.1). Catalysed by choline dehydrogenase: ETEC_0367.
2) Betaine aldehyde => Betaine. Betaine aldehyde + NAD+ + H2O <=> Betaine + NADH + 2 H+ (R02565, EC 1.2.1.8). Catalysed by betaine-aldehyde dehydrogenase: ETEC_0368. Alternatively: Betaine aldehyde + NADP+ + H2O <=> Betaine + NADPH + 2 H+ (R02566, EC 1.2.1.8). Catalysed by betaine-aldehyde dehydrogenase: ETEC_0368.

## C1-unit interconversion, prokaryotes (module M00140, partly present)
1) Tetrahydrofolate <=> 5,10-Methylenetetrahydrofolate. 5,10-Methylenetetrahydrofolate + Glycine + H2O <=> Tetrahydrofolate + L-Serine (R00945, EC 2.1.2.1). Catalysed by glycine hydroxymethyltransferase: ETEC_2708.
2) 5,10-Methylenetetrahydrofolate <=> 5,10-Methenyltetrahydrofolate. 5,10-Methylenetetrahydrofolate + NADP+ <=> 5,10-Methenyltetrahydrofolate + NADPH (R01220, EC 1.5.1.5). Catalysed by methylenetetrahydrofolate dehydrogenase (NADP+) / methenyltetrahydrofolate cyclohydrolase: ETEC_0581.
3) 5,10-Methenyltetrahydrofolate <=> 10-Formyltetrahydrofolate. 5,10-Methenyltetrahydrofolate + H2O <=> 10-Formyltetrahydrofolate + H+ (R01655, EC 3.5.4.9). Catalysed by methylenetetrahydrofolate dehydrogenase (NADP+) / methenyltetrahydrofolate cyclohydrolase: ETEC_0581.
4) 10-Formyltetrahydrofolate <=> Tetrahydrofolate. Reaction R00943. No gene is listed for this step.

## Further reactions
- L-Methionine => S-Adenosyl-L-methionine. Orthophosphate + Diphosphate + S-Adenosyl-L-methionine <=> ATP + L-Methionine + H2O (R00177, EC 2.5.1.6). Catalysed by S-adenosylmethionine synthetase: ETEC_3132.
- 5-Methyltetrahydrofolate <=> Tetrahydrofolate. 5-Methyltetrahydrofolate + L-Homocysteine <=> Tetrahydrofolate + L-Methionine (R00946, EC 2.1.1.13). Catalysed by 5-methyltetrahydrofolate--homocysteine methyltransferase: ETEC_4274.
- Tetrahydrofolate <=> 5,10-Methylenetetrahydrofolate. [Protein]-S8-aminomethyldihydrolipoyllysine + Tetrahydrofolate <=> Dihydrolipoylprotein + 5,10-Methylenetetrahydrofolate + Ammonia (R04125, EC 2.1.2.10). Catalysed by glycine cleavage system T protein (aminomethyltransferase): ETEC_3098.
- 5,10-Methylenetetrahydrofolate <=> Dihydrofolate. dUMP + 5,10-Methylenetetrahydrofolate <=> Dihydrofolate + dTMP (R02101, EC 2.1.1.45). Catalysed by thymidylate synthase: ETEC_3014.
- Dihydrofolate <=> Tetrahydrofolate. Tetrahydrofolate + NAD+ <=> Dihydrofolate + NADH + H+ (R00936, EC 1.5.1.3). Catalysed by dihydrofolate reductase: ETEC_0048; dihydromonapterin reductase / dihydrofolate reductase: ETEC_1640.
- Dihydrofolate <=> Tetrahydrofolate. Tetrahydrofolate + NADP+ <=> Dihydrofolate + NADPH + H+ (R00939, EC 1.5.1.3). Catalysed by dihydrofolate reductase: ETEC_0048; dihydromonapterin reductase / dihydrofolate reductase: ETEC_1640.
- 5,10-Methylenetetrahydrofolate => 5-Methyltetrahydrofolate. 5-Methyltetrahydrofolate + NAD+ <=> 5,10-Methylenetetrahydrofolate + NADH + H+ (R07168, EC 1.5.1.54). Catalysed by methylenetetrahydrofolate reductase (NADH): ETEC_4210.
- 5,10-Methenyltetrahydrofolate => Folinic acid. Folinic acid <=> 5,10-Methenyltetrahydrofolate + H2O (R02300, EC 2.1.2.10). Catalysed by glycine cleavage system T protein (aminomethyltransferase): ETEC_3098.
- Folinic acid => 5,10-Methenyltetrahydrofolate. ATP + Folinic acid + H+ <=> ADP + Orthophosphate + 5,10-Methenyltetrahydrofolate (R02301, EC 6.3.3.2). Catalysed by 5-formyltetrahydrofolate cyclo-ligase: ETEC_3104.
- 5,10-Methenyltetrahydrofolate => Tetrahydrofolate. 5'-Phosphoribosylglycinamide + 5,10-Methenyltetrahydrofolate + H2O <=> 5'-Phosphoribosyl-N-formylglycinamide + Tetrahydrofolate (R04326, EC 2.1.2.2). Catalysed by phosphoribosylglycinamide formyltransferase 1: ETEC_2605.
- 10-Formyltetrahydrofolate => Tetrahydrofolate. 10-Formyltetrahydrofolate + H2O <=> Formate + Tetrahydrofolate (R00944, EC 3.5.1.10). Catalysed by formyltetrahydrofolate deformylase: ETEC_1336.
- 10-Formyltetrahydrofolate <=> Tetrahydrofolate. 10-Formyltetrahydrofolate + 5'-Phosphoribosylglycinamide <=> Tetrahydrofolate + 5'-Phosphoribosyl-N-formylglycinamide (R04325, EC 2.1.2.2). Catalysed by phosphoribosylglycinamide formyltransferase 1: ETEC_2605.
- 10-Formyltetrahydrofolate <=> Tetrahydrofolate. 10-Formyltetrahydrofolate + 1-(5'-Phosphoribosyl)-5-amino-4-imidazolecarboxamide <=> Tetrahydrofolate + 1-(5'-Phosphoribosyl)-5-formamido-4-imidazolecarboxamide (R04560, EC 2.1.2.3). Catalysed by phosphoribosylaminoimidazolecarboxamide formyltransferase / IMP cyclohydrolase: ETEC_4265.
- Folate => Tetrahydrofolate. Tetrahydrofolate + 2 NAD+ <=> Folate + 2 NADH + 2 H+ (R00937, EC 1.5.1.3). Catalysed by dihydrofolate reductase: ETEC_0048.
- Folate => Tetrahydrofolate. Tetrahydrofolate + 2 NADP+ <=> Folate + 2 NADPH + 2 H+ (R00940, EC 1.5.1.3). Catalysed by dihydrofolate reductase: ETEC_0048.
- Folate <=> Dihydrofolate. Dihydrofolate + NAD+ <=> Folate + NADH + H+ (R02235, EC 1.5.1.3). Catalysed by dihydrofolate reductase: ETEC_0048.
- Folate <=> Dihydrofolate. Dihydrofolate + NADP+ <=> Folate + NADPH + H+ (R02236, EC 1.5.1.3). Catalysed by dihydrofolate reductase: ETEC_0048.

## Other genes on the map
- ETEC_3096: glycine dehydrogenase [decarboxylating] [K00281; EC 1.4.4.2]
- ETEC_0112: dihydrolipoyl dehydrogenase (E3 component of pyruvate and 2-oxoglutarate dehydrogenase complexes) [K00382; EC 1.8.1.4]
- ETEC_3097: glycine cleavage system H protein [K02437]

## Modules complete in this genome
- Tetrahydrofolate biosynthesis, GTP => THF (M00126)
- Betaine biosynthesis, choline => betaine (M00555)
- Glycine cleavage system (M00621)
